SRR9220508.asm1 (Gibbons-Lab/2021_microbiome_course_data): Membrane bioenergetics
Organism: an organism or community that the file does not name
5 reactions and 16 genes.
The model file names no subsystems; reactions are grouped by the subsystem or pathway that their identifiers have in BiGG, VMH, KEGG or MetaCyc, so a group may be only a fragment of its pathway.

- 2 H+ [cytosol] + Menaquinol 7 [cytosol] + 0.5 O2 [cytosol] => H2O [cytosol] + 2 H+ [extracellular space] + Menaquinone 7 [cytosol]. Menaquinol oxidase  71 protons, encoded by (k141_103_38 and k141_86_140) or (k141_167_63 and k141_167_64) or (k141_103_38 and k141_61_21 and k141_61_22 and k141_86_140).
- 4 H+ [cytosol] + Menaquinol 7 [cytosol] + 0.5 O2 [cytosol] => H2O [cytosol] + 4 H+ [extracellular space] + Menaquinone 7 [cytosol]. Menauinol oxidase  72 protons, encoded by k141_167_62 and k141_167_63 and k141_167_64.
- FMN C17H19N4O9P + H+ + NADPH => Flavin mononucleotide reduced C17H21N4O9P + NADP+ in the cytosol. FMN reductase  NADPH dependent, encoded by k141_107_36.
- Farnesyl diphosphate + H2O + Protoheme => Heme O C49H56FeN4O5 + Diphosphate in the cytosol. Heme O synthase (EC 2.5.1.-), encoded by k141_167_66.
- 2 H+ [cytosol] + Menaquinol 7 [cytosol] + Nitrate [cytosol] => H2O [cytosol] + 2 H+ [extracellular space] + Menaquinone 7 [cytosol] + Nitrite [cytosol]. Nitrate reductase, encoded by k141_30_168 or (k141_30_168 and k141_71_57) or (k141_26_30 and k141_78_1 and k141_78_4) or (k141_78_2 and k141_78_3 and k141_78_4).

Genes: k141_103_38, k141_86_140, k141_167_63, k141_167_64, k141_61_21, k141_61_22, k141_167_62, k141_107_36, k141_167_66, k141_30_168, k141_71_57, k141_26_30, k141_78_1, k141_78_4, k141_78_2, k141_78_3